Transport, Mitochondrial in an organism or community that the file does not name
Subsystem of BbigeminaBOND (maureencarey/paradigm), a genome-scale metabolic model of an organism or community that the file does not name. It holds 3 reactions and 3 genes.
The model file names no subsystems; reactions are grouped by the subsystem or pathway that their identifiers have in BiGG, VMH, KEGG or MetaCyc, so a group may be only a fragment of its pathway.

1. S Adenosyl L methionine reversible transport  mitochondrial (AMETtm)
   S-Adenosyl-L-methionine [cytosol] => S-Adenosyl-L-methionine [mitochondrion]
   Genes: BBBOND_0404590-t26_1-p1

2. Glutamate transport  uniporter   mitochondrial (GLUt7m)
   L-Glutamate [cytosol] => L-Glutamate [mitochondrion]
   Genes: BBBOND_0103750-t26_1-p1

3. CoA transporter  mitochondrial   irreversible (COAtim)
   CoA [cytosol] => CoA [mitochondrion]
   Genes: BBBOND_0211990-t26_1-p1